Aminobenzoate degradation - Edwardsiella piscicida C07-087
KEGG pathway etc00627
Organism: Edwardsiella piscicida C07-087 (Prokaryotes > Bacteria > Enterobacteria > Edwardsiella)
Derived from the reference map by orthology, which does not show that the pathway is active here.
Class: Metabolism > Xenobiotics biodegradation and metabolism

Reactions:
* Benzoyl phosphate => Benzoate. Benzoyl phosphate + H2O <=> Benzoate + Orthophosphate (R01421, EC 3.6.1.7). Catalysed by acylphosphatase: ETAC_06070.
* Phenol => 4-Hydroxybenzoate. 4-Hydroxybenzoate <=> Phenol + CO2 (R01238, EC 4.1.1.61). Catalysed by flavin prenyltransferase: ETAC_11400.
* 3-Hydroxy-5-oxohexanoate => 3-Hydroxy-5-oxohexanoyl-CoA. 3-Hydroxy-5-oxohexanoate + Acetyl-CoA <=> 3-Hydroxy-5-oxohexanoyl-CoA + Acetate (R07832, EC 2.8.3.8). Catalysed by acetate CoA/acetoacetate CoA-transferase alpha subunit: ETAC_09200, ETAC_10065; acetate CoA/acetoacetate CoA-transferase beta subunit: ETAC_09205, ETAC_10070.
